Alternate Carbon Metabolism in an organism or community that the file does not name
Subsystem of iJSPpropionicus (Fxe/biomodels), a genome-scale metabolic model of an organism or community that the file does not name. It holds 25 reactions and 25 genes.
The model file names no subsystems; reactions are grouped by the subsystem or pathway that their identifiers have in BiGG, VMH, KEGG or MetaCyc, so a group may be only a fragment of its pathway.

- ru5p-D ⇌ D-Arabinose 5-phosphate. arabinose-5-phosphate isomerase (EC 5.3.1.13), encoded by Ppro_1086.
- Butanol + NAD+ ⇌ Butanal C4H8O + H+ + NADH. alcohol dehydrogenase (butanol: NAD) (EC 1.1.1, 1.1.1.-), no gene assigned.
- Acetaldehyde + H2O + NAD+ → Acetate + 2 H+ + NADH. aldehyde dehydrogenase (acetaldehyde, NAD) (EC 1.2.1.3, 1.2.1.5), encoded by Ppro_2119.
- Maltose C12H22O11 + Maltotriose C18H32O16 → glc-D + Maltotetraose. Amylomaltase (maltotriose) (EC 2.4.1.25), encoded by Ppro_1778 or Ppro_3113.
- Maltose C12H22O11 + Maltotetraose → glc-D + Maltopentaose. Amylomaltase (maltotetraose) (EC 2.4.1.25), encoded by Ppro_1778 or Ppro_3113.
- Maltose C12H22O11 + Maltopentaose → glc-D + Maltohexaose. Amylomaltase (maltopentaose) (EC 2.4.1.25), encoded by Ppro_1778 or Ppro_3113.
- Maltose C12H22O11 + Maltohexaose → glc-D + Maltoheptaose. Amylomaltase (maltohexaose) (EC 2.4.1.25), encoded by Ppro_1778 or Ppro_3113.
- L-Fuculose 1-phosphate ⇌ Dihydroxyacetone phosphate + lald-L. L-fuculose 1-phosphate aldolase (EC 4.1.2.17), encoded by Ppro_2452.
- Glycerol 3-phosphate + NADP+ ⇌ Dihydroxyacetone phosphate + H+ + NADPH. glycerol-3-phosphate dehydrogenase (NADP) (EC 1.1.1.94), encoded by Ppro_0225.
- ATP C10H12N5O13P3 + CoA + Phenethyl acetate C10H12O2 → AMP C10H12N5O7P + Phenylacetyl-CoA + Diphosphate. phenylacetate-CoA ligase (EC 6.2.1.30), encoded by Ppro_1712 or Ppro_1793.
- 2-Phosphoglycolate + H2O → Glycolate C2H3O3 + Phosphate. phosphoglycolate phosphatase (EC 3.1.3.18), encoded by Ppro_1270.
- Glycolate C2H3O3 + ubq8 → Glyoxylate + ubq8h2. Glycolate oxidase, encoded by Ppro_0686 and Ppro_3103.
- Glycolate C2H3O3 + Menaquinone 8 → Glyoxylate + Menaquinol 8. Glycolate oxidase, encoded by Ppro_0686 and Ppro_3103.
- 2-Demethylmenaquinone 8 + Glycolate C2H3O3 → 2-Demethylmenaquinol 8 + Glyoxylate. Glycolate oxidase, encoded by Ppro_0686 and Ppro_3103.
- D-Glucose 1-phosphate ⇌ D-Glucose 6-phosphate. phosphoglucomutase (EC 5.4.2.2, 5.4.2.5, 5.4.2.8), encoded by Ppro_3247 or Ppro_2011.
- D-Glucose 6-phosphate + UDPglucose → H+ + Alpha,alpha'-Trehalose 6-phosphate + UDP C9H11N2O12P2. alpha,alpha-trehalose-phosphate synthase (UDP-forming) (EC 2.4.1.15), encoded by Ppro_3120.
- H2O + Alpha,alpha'-Trehalose 6-phosphate → Phosphate + Trehalose. trehalose-phosphatase (EC 3.1.3.12), encoded by Ppro_3119.
- D-Mannose 1-phosphate ⇌ D-Mannose 6-phosphate. phosphomannomutase (EC 5.4.2.8), encoded by Ppro_3247 or Ppro_2011.
- D-Mannose 6-phosphate ⇌ D-Fructose 6-phosphate. mannose-6-phosphate isomerase (EC 5.3.1.8), encoded by Ppro_2084.
- UDPglucose ⇌ UDPgalactose. UDPglucose 4-epimerase (EC 5.1.3.2), encoded by Ppro_2839.
- H+ + (S)-Methylmalonyl-CoA → CO2 + Propanoyl-CoA. methylmalonyl-CoA decarboxylase (EC 4.1.1.41, 4.1.1.9), encoded by Ppro_0251 or Ppro_2942.
- Phosphate + Propanoyl-CoA → CoA + Propanoyl phosphate. Phosphate acetyltransferase (EC 2.3.1.222, 2.3.1.8), encoded by Ppro_1371.
- (R)-Methylmalonyl-CoA ⇌ (S)-Methylmalonyl-CoA. methylmalonyl-CoA epimerase (EC 5.1.99.1), encoded by Ppro_0683.
- (R)-Methylmalonyl-CoA → Succinyl-CoA. methylmalonyl-CoA mutase, encoded by Ppro_0554 and Ppro_0684.
- Succinyl-CoA → (R)-Methylmalonyl-CoA. Methylmalonyl-CoA mutase (EC 5.4.99.2), encoded by Ppro_1368 or Ppro_1367.